AGORA2 Enterococcus faecium HF50105: Pentose and glucuronate interconversions
Organism: Enterococcus faecium HF50105
9 reactions and 8 genes.

- L-arabinitol + NADP+ <=> L-arabinose + H+ + NADPH in the cytosol. L-arabinitol:NADP oxidoreductase (EC 1.1.1.21), encoded by SQY_RS10390. MetaNetX MNXR757.
- L-arabinose <=> L-Ribulose in the cytosol. L-arabinose isomerase (EC 5.3.1.4), encoded by SQY_RS06190. MetaNetX MNXR5440.
- D-glucuronate <=> D-Fructuronate in the cytosol. glucuronate isomerase (D-glucuronate) (EC 5.3.1.12), encoded by SQY_RS07155. MetaNetX MNXR2849.
- D-Mannonate + NAD+ <=> D-Fructuronate + H+ + NADH in the cytosol. Mannonate oxidoreductase (EC 1.1.1.57), encoded by SQY_RS08640. MetaNetX MNXR3421.
- D-Galacturonate <=> D-Tagaturonate in the cytosol. glucuronate isomerase (D-galacturonate) (EC 5.3.1.12), encoded by SQY_RS07155. MetaNetX MNXR84894.
- D-Altronate + NAD+ <=> H+ + NADH + D-Tagaturonate in the cytosol. tagaturonate reductase (EC 1.1.1.58), encoded by SQY_RS07165. MetaNetX MNXR4977.
- D-Mannonate => 2-Dehydro-3-deoxy-D-gluconate + H2O in the cytosol. D-mannonate hydrolyase (EC 4.2.1.8), encoded by SQY_RS08645. MetaNetX MNXR3617.
- L-Ribulose 5-phosphate <=> L-Xylulose 5-phosphate in the cytosol. L-ribulose-5-phosphate 3-epimerase (EC 5.1.3.22, 5.-.-.-), encoded by 1157481.3.2429_38.peg. MetaNetX MNXR5347.
- L-Ribulose 5-phosphate <=> D-xylulose 5-phosphate(2-) in the cytosol. L-ribulose-phosphate 4-epimerase (EC 5.1.3.4), encoded by SQY_RS06185. MetaNetX MNXR4588.

Genes: SQY_RS10390, SQY_RS06190, SQY_RS07155, SQY_RS08640, SQY_RS08645, 1157481.3.2429_38.peg, SQY_RS06185, SQY_RS07165